Fatty acid oxidation in Mus musculus (part 14 of 16)
Subsystem of Mus musculus (SchroederLabWSU/ecMMU1868-TPS), a genome-scale metabolic model of Mus musculus. It holds 2837 reactions and 84 genes.

reaction | equation | compartment | EC | gene rule | PMID
3-Hydroxyacyl Coenzyme A Dehydrogenase | 3(S)-Hydroxy-13Cis-Docosenoyl Coenzyme A + Nicotinamide Adenine Dinucleotide => 3-Oxo-13Cis-Docosenoyl Coenzyme A + Proton + Nicotinamide Adenine Dinucleotide - Reduced | peroxisome | - | Ehhadh | -
Acetyl Coenzyme A C-Acyltransferase | 3-Oxo-13Cis-Docosenoyl Coenzyme A + Coenzyme A => 11Z-Eicosenoyl Coenzyme A + Acetyl Coenzyme A | peroxisome | - | Acaa1b | -
Acyl Coenzyme A Oxidase | 11Z-Eicosenoyl Coenzyme A + Oxygen => Trans,Cis-2,11-Eicosadienoyl Coenzyme A + Hydrogen Peroxide | peroxisome | - | Acox3 | -
Enoyl Coenzyme A Hydratase | Trans,Cis-2,11-Eicosadienoyl Coenzyme A + Water => 3(S)-Hydroxy-11-Cis-Eicosenoyl Coenzyme A | peroxisome | - | Ehhadh | -
3-Hydroxyacyl Coenzyme A Dehydrogenase | 3(S)-Hydroxy-11-Cis-Eicosenoyl Coenzyme A + Nicotinamide Adenine Dinucleotide => 3-Oxo-11-Cis-Eicosenoyl Coenzyme A + Proton + Nicotinamide Adenine Dinucleotide - Reduced | peroxisome | - | Ehhadh | -
Acetyl Coenzyme A C-Acyltransferase | 3-Oxo-11-Cis-Eicosenoyl Coenzyme A + Coenzyme A => Acetyl Coenzyme A + Octadecenoyl Coenzyme A (N-C18:1 Coenzyme A) | peroxisome | - | Acaa1b | -
Acetyl Coenzyme A C-Acyltransferase | 3-Oxo-11-Cis-Eicosenoyl Coenzyme A + Coenzyme A => Acetyl Coenzyme A + Octadecenoyl Coenzyme A (N-C18:1 Coenzyme A) | peroxisome | - | Myo5b | -
3-Hydroxyacyl Coenzyme A Dehydrogenase | 3(S)-Hydroxy-11-Cis-Eicosenoyl Coenzyme A + Nicotinamide Adenine Dinucleotide => 3-Oxo-11-Cis-Eicosenoyl Coenzyme A + Proton + Nicotinamide Adenine Dinucleotide - Reduced | peroxisome | - | Hsd17b4 | -
Acyl Coenzyme A Oxidase | 11Z-Eicosenoyl Coenzyme A + Oxygen => Trans,Cis-2,11-Eicosadienoyl Coenzyme A + Hydrogen Peroxide | peroxisome | - | Acox1 | -
Acetyl Coenzyme A C-Acyltransferase | 3-Oxo-13Cis-Docosenoyl Coenzyme A + Coenzyme A => 11Z-Eicosenoyl Coenzyme A + Acetyl Coenzyme A | peroxisome | - | Myo5b | -
3-Hydroxyacyl Coenzyme A Dehydrogenase | 3(S)-Hydroxy-13Cis-Docosenoyl Coenzyme A + Nicotinamide Adenine Dinucleotide => 3-Oxo-13Cis-Docosenoyl Coenzyme A + Proton + Nicotinamide Adenine Dinucleotide - Reduced | peroxisome | - | Hsd17b4 | -
Acyl Coenzyme A Oxidase | Docosenoyl Coenzyme A + Oxygen => Trans,Cis-2,13-Docosadienoyl Coenzyme A + Hydrogen Peroxide | peroxisome | - | Acox1 | -
Acetyl Coenzyme A C-Acyltransferase | 3-Oxo-Cis-15-Tetracosaenoyl Coenzyme A + Coenzyme A => Docosenoyl Coenzyme A + Acetyl Coenzyme A | peroxisome | - | Myo5b | -
3-Hydroxyacyl Coenzyme A Dehydrogenase | 3(S)-Hydroxy-Cis-15-Tetracosaenoyl Coenzyme A + Nicotinamide Adenine Dinucleotide => 3-Oxo-Cis-15-Tetracosaenoyl Coenzyme A + Proton + Nicotinamide Adenine Dinucleotide - Reduced | peroxisome | - | Hsd17b4 | -
Acyl Coenzyme A Oxidase | Cis-15-Tetracosenoyl Coenzyme A + Oxygen => Trans,Cis-2,15-Tetracosadienoyl Coenzyme A + Hydrogen Peroxide | peroxisome | - | Acox1 | -
Acetyl Coenzyme A C-Acyltransferase | 3-Oxo-Hexacosenoyl Coenzyme A + Coenzyme A => Acetyl Coenzyme A + Cis-15-Tetracosenoyl Coenzyme A | peroxisome | - | Myo5b | -
3-Hydroxyacyl Coenzyme A Dehydrogenase | 3(S)-Hydroxy-Hexacosenoyl Coenzyme A + Nicotinamide Adenine Dinucleotide => 3-Oxo-Hexacosenoyl Coenzyme A + Proton + Nicotinamide Adenine Dinucleotide - Reduced | peroxisome | - | Hsd17b4 | -
Acyl Coenzyme A Oxidase | 17Z-Hexacosenoyl Coenzyme A + Oxygen => Trans,Cis-2,17-Hexacosadienoyl Coenzyme A + Hydrogen Peroxide | peroxisome | - | Acox1 | -
HMR 3396 | 10Z-Heptadecenoyl Coenzyme A + 7 Coenzyme A + 6 Flavin Adenine Dinucleotide Oxidized + 7 Water + 7 Nicotinamide Adenine Dinucleotide => 7 Acetyl Coenzyme A + 6 Flavin Adenine Dinucleotide Reduced + 7 Proton + 7 Nicotinamide Adenine Dinucleotide - Reduced + Propanoyl Coenzyme A | mitochondrion | - | - | -
HMR 3397 | 9Z-Heptadecenoyl Coenzyme A + 7 Coenzyme A + 6 Flavin Adenine Dinucleotide Oxidized + 7 Water + 7 Nicotinamide Adenine Dinucleotide => 7 Acetyl Coenzyme A + 6 Flavin Adenine Dinucleotide Reduced + 7 Proton + 7 Nicotinamide Adenine Dinucleotide - Reduced + Propanoyl Coenzyme A | mitochondrion | - | - | -
Enoyl Coenzyme A Hydratase | 9E-Tetradecenoyl Coenzyme A + 6 Coenzyme A + 5 Flavin Adenine Dinucleotide Oxidized + 6 Water + 6 Nicotinamide Adenine Dinucleotide => 7 Acetyl Coenzyme A + 5 Flavin Adenine Dinucleotide Reduced + 6 Proton + 6 Nicotinamide Adenine Dinucleotide - Reduced | mitochondrion | - | Acaa1b | -
Enoyl Coenzyme A Hydratase | 9E-Tetradecenoyl Coenzyme A + 6 Coenzyme A + 5 Flavin Adenine Dinucleotide Oxidized + 6 Water + 6 Nicotinamide Adenine Dinucleotide => 7 Acetyl Coenzyme A + 5 Flavin Adenine Dinucleotide Reduced + 6 Proton + 6 Nicotinamide Adenine Dinucleotide - Reduced | mitochondrion | - | Acaa2 | -
Enoyl Coenzyme A Hydratase | 9E-Tetradecenoyl Coenzyme A + 6 Coenzyme A + 5 Flavin Adenine Dinucleotide Oxidized + 6 Water + 6 Nicotinamide Adenine Dinucleotide => 7 Acetyl Coenzyme A + 5 Flavin Adenine Dinucleotide Reduced + 6 Proton + 6 Nicotinamide Adenine Dinucleotide - Reduced | mitochondrion | - | Acad9 | -
Enoyl Coenzyme A Hydratase | 9E-Tetradecenoyl Coenzyme A + 6 Coenzyme A + 5 Flavin Adenine Dinucleotide Oxidized + 6 Water + 6 Nicotinamide Adenine Dinucleotide => 7 Acetyl Coenzyme A + 5 Flavin Adenine Dinucleotide Reduced + 6 Proton + 6 Nicotinamide Adenine Dinucleotide - Reduced | mitochondrion | - | Hsd17b10 | -
Enoyl Coenzyme A Hydratase | 9E-Tetradecenoyl Coenzyme A + 6 Coenzyme A + 5 Flavin Adenine Dinucleotide Oxidized + 6 Water + 6 Nicotinamide Adenine Dinucleotide => 7 Acetyl Coenzyme A + 5 Flavin Adenine Dinucleotide Reduced + 6 Proton + 6 Nicotinamide Adenine Dinucleotide - Reduced | mitochondrion | - | Acadvl | -
Enoyl Coenzyme A Hydratase | 9E-Tetradecenoyl Coenzyme A + 6 Coenzyme A + 5 Flavin Adenine Dinucleotide Oxidized + 6 Water + 6 Nicotinamide Adenine Dinucleotide => 7 Acetyl Coenzyme A + 5 Flavin Adenine Dinucleotide Reduced + 6 Proton + 6 Nicotinamide Adenine Dinucleotide - Reduced | mitochondrion | - | Hadha | -
Enoyl Coenzyme A Hydratase | 9E-Tetradecenoyl Coenzyme A + 6 Coenzyme A + 5 Flavin Adenine Dinucleotide Oxidized + 6 Water + 6 Nicotinamide Adenine Dinucleotide => 7 Acetyl Coenzyme A + 5 Flavin Adenine Dinucleotide Reduced + 6 Proton + 6 Nicotinamide Adenine Dinucleotide - Reduced | mitochondrion | - | Acadl | -
Enoyl Coenzyme A Hydratase | 9E-Tetradecenoyl Coenzyme A + 6 Coenzyme A + 5 Flavin Adenine Dinucleotide Oxidized + 6 Water + 6 Nicotinamide Adenine Dinucleotide => 7 Acetyl Coenzyme A + 5 Flavin Adenine Dinucleotide Reduced + 6 Proton + 6 Nicotinamide Adenine Dinucleotide - Reduced | mitochondrion | - | Acadm | -
Enoyl Coenzyme A Hydratase | 9E-Tetradecenoyl Coenzyme A + 6 Coenzyme A + 5 Flavin Adenine Dinucleotide Oxidized + 6 Water + 6 Nicotinamide Adenine Dinucleotide => 7 Acetyl Coenzyme A + 5 Flavin Adenine Dinucleotide Reduced + 6 Proton + 6 Nicotinamide Adenine Dinucleotide - Reduced | mitochondrion | - | Echs1 | -
Enoyl Coenzyme A Hydratase | 9E-Tetradecenoyl Coenzyme A + 6 Coenzyme A + 5 Flavin Adenine Dinucleotide Oxidized + 6 Water + 6 Nicotinamide Adenine Dinucleotide => 7 Acetyl Coenzyme A + 5 Flavin Adenine Dinucleotide Reduced + 6 Proton + 6 Nicotinamide Adenine Dinucleotide - Reduced | mitochondrion | - | Hadhb | -
Enoyl Coenzyme A Hydratase | 9E-Tetradecenoyl Coenzyme A + 6 Coenzyme A + 5 Flavin Adenine Dinucleotide Oxidized + 6 Water + 6 Nicotinamide Adenine Dinucleotide => 7 Acetyl Coenzyme A + 5 Flavin Adenine Dinucleotide Reduced + 6 Proton + 6 Nicotinamide Adenine Dinucleotide - Reduced | mitochondrion | - | Hadh | -
Enoyl Coenzyme A Hydratase | 13Z-Octadecenoyl Coenzyme A + 8 Coenzyme A + 7 Flavin Adenine Dinucleotide Oxidized + 8 Water + 8 Nicotinamide Adenine Dinucleotide => 9 Acetyl Coenzyme A + 7 Flavin Adenine Dinucleotide Reduced + 8 Proton + 8 Nicotinamide Adenine Dinucleotide - Reduced | mitochondrion | - | Acaa1b | -
Enoyl Coenzyme A Hydratase | 13Z-Octadecenoyl Coenzyme A + 8 Coenzyme A + 7 Flavin Adenine Dinucleotide Oxidized + 8 Water + 8 Nicotinamide Adenine Dinucleotide => 9 Acetyl Coenzyme A + 7 Flavin Adenine Dinucleotide Reduced + 8 Proton + 8 Nicotinamide Adenine Dinucleotide - Reduced | mitochondrion | - | Acaa2 | -
Enoyl Coenzyme A Hydratase | 13Z-Octadecenoyl Coenzyme A + 8 Coenzyme A + 7 Flavin Adenine Dinucleotide Oxidized + 8 Water + 8 Nicotinamide Adenine Dinucleotide => 9 Acetyl Coenzyme A + 7 Flavin Adenine Dinucleotide Reduced + 8 Proton + 8 Nicotinamide Adenine Dinucleotide - Reduced | mitochondrion | - | Acad9 | -
Enoyl Coenzyme A Hydratase | 13Z-Octadecenoyl Coenzyme A + 8 Coenzyme A + 7 Flavin Adenine Dinucleotide Oxidized + 8 Water + 8 Nicotinamide Adenine Dinucleotide => 9 Acetyl Coenzyme A + 7 Flavin Adenine Dinucleotide Reduced + 8 Proton + 8 Nicotinamide Adenine Dinucleotide - Reduced | mitochondrion | - | Hsd17b10 | -
Enoyl Coenzyme A Hydratase | 13Z-Octadecenoyl Coenzyme A + 8 Coenzyme A + 7 Flavin Adenine Dinucleotide Oxidized + 8 Water + 8 Nicotinamide Adenine Dinucleotide => 9 Acetyl Coenzyme A + 7 Flavin Adenine Dinucleotide Reduced + 8 Proton + 8 Nicotinamide Adenine Dinucleotide - Reduced | mitochondrion | - | Acadvl | -
Enoyl Coenzyme A Hydratase | 13Z-Octadecenoyl Coenzyme A + 8 Coenzyme A + 7 Flavin Adenine Dinucleotide Oxidized + 8 Water + 8 Nicotinamide Adenine Dinucleotide => 9 Acetyl Coenzyme A + 7 Flavin Adenine Dinucleotide Reduced + 8 Proton + 8 Nicotinamide Adenine Dinucleotide - Reduced | mitochondrion | - | Hadha | -
Enoyl Coenzyme A Hydratase | 13Z-Octadecenoyl Coenzyme A + 8 Coenzyme A + 7 Flavin Adenine Dinucleotide Oxidized + 8 Water + 8 Nicotinamide Adenine Dinucleotide => 9 Acetyl Coenzyme A + 7 Flavin Adenine Dinucleotide Reduced + 8 Proton + 8 Nicotinamide Adenine Dinucleotide - Reduced | mitochondrion | - | Acadl | -
Enoyl Coenzyme A Hydratase | 13Z-Octadecenoyl Coenzyme A + 8 Coenzyme A + 7 Flavin Adenine Dinucleotide Oxidized + 8 Water + 8 Nicotinamide Adenine Dinucleotide => 9 Acetyl Coenzyme A + 7 Flavin Adenine Dinucleotide Reduced + 8 Proton + 8 Nicotinamide Adenine Dinucleotide - Reduced | mitochondrion | - | Acadm | -
Enoyl Coenzyme A Hydratase | 13Z-Octadecenoyl Coenzyme A + 8 Coenzyme A + 7 Flavin Adenine Dinucleotide Oxidized + 8 Water + 8 Nicotinamide Adenine Dinucleotide => 9 Acetyl Coenzyme A + 7 Flavin Adenine Dinucleotide Reduced + 8 Proton + 8 Nicotinamide Adenine Dinucleotide - Reduced | mitochondrion | - | Echs1 | -
Enoyl Coenzyme A Hydratase | 13Z-Octadecenoyl Coenzyme A + 8 Coenzyme A + 7 Flavin Adenine Dinucleotide Oxidized + 8 Water + 8 Nicotinamide Adenine Dinucleotide => 9 Acetyl Coenzyme A + 7 Flavin Adenine Dinucleotide Reduced + 8 Proton + 8 Nicotinamide Adenine Dinucleotide - Reduced | mitochondrion | - | Hadhb | -
Enoyl Coenzyme A Hydratase | 13Z-Octadecenoyl Coenzyme A + 8 Coenzyme A + 7 Flavin Adenine Dinucleotide Oxidized + 8 Water + 8 Nicotinamide Adenine Dinucleotide => 9 Acetyl Coenzyme A + 7 Flavin Adenine Dinucleotide Reduced + 8 Proton + 8 Nicotinamide Adenine Dinucleotide - Reduced | mitochondrion | - | Hadh | -
Enoyl Coenzyme A Hydratase | 9E-Octadecenoic Acid + 8 Coenzyme A + 7 Flavin Adenine Dinucleotide Oxidized + 8 Water + 8 Nicotinamide Adenine Dinucleotide => 9 Acetyl Coenzyme A + 7 Flavin Adenine Dinucleotide Reduced + 8 Proton + 8 Nicotinamide Adenine Dinucleotide - Reduced | mitochondrion | - | Acaa1b | -
Enoyl Coenzyme A Hydratase | 9E-Octadecenoic Acid + 8 Coenzyme A + 7 Flavin Adenine Dinucleotide Oxidized + 8 Water + 8 Nicotinamide Adenine Dinucleotide => 9 Acetyl Coenzyme A + 7 Flavin Adenine Dinucleotide Reduced + 8 Proton + 8 Nicotinamide Adenine Dinucleotide - Reduced | mitochondrion | - | Acaa2 | -
Enoyl Coenzyme A Hydratase | 9E-Octadecenoic Acid + 8 Coenzyme A + 7 Flavin Adenine Dinucleotide Oxidized + 8 Water + 8 Nicotinamide Adenine Dinucleotide => 9 Acetyl Coenzyme A + 7 Flavin Adenine Dinucleotide Reduced + 8 Proton + 8 Nicotinamide Adenine Dinucleotide - Reduced | mitochondrion | - | Acad9 | -
Enoyl Coenzyme A Hydratase | 9E-Octadecenoic Acid + 8 Coenzyme A + 7 Flavin Adenine Dinucleotide Oxidized + 8 Water + 8 Nicotinamide Adenine Dinucleotide => 9 Acetyl Coenzyme A + 7 Flavin Adenine Dinucleotide Reduced + 8 Proton + 8 Nicotinamide Adenine Dinucleotide - Reduced | mitochondrion | - | Hsd17b10 | -
Enoyl Coenzyme A Hydratase | 9E-Octadecenoic Acid + 8 Coenzyme A + 7 Flavin Adenine Dinucleotide Oxidized + 8 Water + 8 Nicotinamide Adenine Dinucleotide => 9 Acetyl Coenzyme A + 7 Flavin Adenine Dinucleotide Reduced + 8 Proton + 8 Nicotinamide Adenine Dinucleotide - Reduced | mitochondrion | - | Acadvl | -
Enoyl Coenzyme A Hydratase | 9E-Octadecenoic Acid + 8 Coenzyme A + 7 Flavin Adenine Dinucleotide Oxidized + 8 Water + 8 Nicotinamide Adenine Dinucleotide => 9 Acetyl Coenzyme A + 7 Flavin Adenine Dinucleotide Reduced + 8 Proton + 8 Nicotinamide Adenine Dinucleotide - Reduced | mitochondrion | - | Hadha | -
Enoyl Coenzyme A Hydratase | 9E-Octadecenoic Acid + 8 Coenzyme A + 7 Flavin Adenine Dinucleotide Oxidized + 8 Water + 8 Nicotinamide Adenine Dinucleotide => 9 Acetyl Coenzyme A + 7 Flavin Adenine Dinucleotide Reduced + 8 Proton + 8 Nicotinamide Adenine Dinucleotide - Reduced | mitochondrion | - | Acadl | -
Enoyl Coenzyme A Hydratase | 9E-Octadecenoic Acid + 8 Coenzyme A + 7 Flavin Adenine Dinucleotide Oxidized + 8 Water + 8 Nicotinamide Adenine Dinucleotide => 9 Acetyl Coenzyme A + 7 Flavin Adenine Dinucleotide Reduced + 8 Proton + 8 Nicotinamide Adenine Dinucleotide - Reduced | mitochondrion | - | Acadm | -
Enoyl Coenzyme A Hydratase | 9E-Octadecenoic Acid + 8 Coenzyme A + 7 Flavin Adenine Dinucleotide Oxidized + 8 Water + 8 Nicotinamide Adenine Dinucleotide => 9 Acetyl Coenzyme A + 7 Flavin Adenine Dinucleotide Reduced + 8 Proton + 8 Nicotinamide Adenine Dinucleotide - Reduced | mitochondrion | - | Echs1 | -
Enoyl Coenzyme A Hydratase | 9E-Octadecenoic Acid + 8 Coenzyme A + 7 Flavin Adenine Dinucleotide Oxidized + 8 Water + 8 Nicotinamide Adenine Dinucleotide => 9 Acetyl Coenzyme A + 7 Flavin Adenine Dinucleotide Reduced + 8 Proton + 8 Nicotinamide Adenine Dinucleotide - Reduced | mitochondrion | - | Hadhb | -
Enoyl Coenzyme A Hydratase | 9E-Octadecenoic Acid + 8 Coenzyme A + 7 Flavin Adenine Dinucleotide Oxidized + 8 Water + 8 Nicotinamide Adenine Dinucleotide => 9 Acetyl Coenzyme A + 7 Flavin Adenine Dinucleotide Reduced + 8 Proton + 8 Nicotinamide Adenine Dinucleotide - Reduced | mitochondrion | - | Hadh | -
Enoyl Coenzyme A Hydratase | 7Z-Octadecenoyl Coenzyme A + 8 Coenzyme A + 7 Flavin Adenine Dinucleotide Oxidized + 8 Water + 8 Nicotinamide Adenine Dinucleotide => 9 Acetyl Coenzyme A + 7 Flavin Adenine Dinucleotide Reduced + 8 Proton + 8 Nicotinamide Adenine Dinucleotide - Reduced | mitochondrion | - | Acaa1b | -
Enoyl Coenzyme A Hydratase | 7Z-Octadecenoyl Coenzyme A + 8 Coenzyme A + 7 Flavin Adenine Dinucleotide Oxidized + 8 Water + 8 Nicotinamide Adenine Dinucleotide => 9 Acetyl Coenzyme A + 7 Flavin Adenine Dinucleotide Reduced + 8 Proton + 8 Nicotinamide Adenine Dinucleotide - Reduced | mitochondrion | - | Acaa2 | -
Enoyl Coenzyme A Hydratase | 7Z-Octadecenoyl Coenzyme A + 8 Coenzyme A + 7 Flavin Adenine Dinucleotide Oxidized + 8 Water + 8 Nicotinamide Adenine Dinucleotide => 9 Acetyl Coenzyme A + 7 Flavin Adenine Dinucleotide Reduced + 8 Proton + 8 Nicotinamide Adenine Dinucleotide - Reduced | mitochondrion | - | Acad9 | -
Enoyl Coenzyme A Hydratase | 7Z-Octadecenoyl Coenzyme A + 8 Coenzyme A + 7 Flavin Adenine Dinucleotide Oxidized + 8 Water + 8 Nicotinamide Adenine Dinucleotide => 9 Acetyl Coenzyme A + 7 Flavin Adenine Dinucleotide Reduced + 8 Proton + 8 Nicotinamide Adenine Dinucleotide - Reduced | mitochondrion | - | Hsd17b10 | -
Enoyl Coenzyme A Hydratase | 7Z-Octadecenoyl Coenzyme A + 8 Coenzyme A + 7 Flavin Adenine Dinucleotide Oxidized + 8 Water + 8 Nicotinamide Adenine Dinucleotide => 9 Acetyl Coenzyme A + 7 Flavin Adenine Dinucleotide Reduced + 8 Proton + 8 Nicotinamide Adenine Dinucleotide - Reduced | mitochondrion | - | Acadvl | -
Enoyl Coenzyme A Hydratase | 7Z-Octadecenoyl Coenzyme A + 8 Coenzyme A + 7 Flavin Adenine Dinucleotide Oxidized + 8 Water + 8 Nicotinamide Adenine Dinucleotide => 9 Acetyl Coenzyme A + 7 Flavin Adenine Dinucleotide Reduced + 8 Proton + 8 Nicotinamide Adenine Dinucleotide - Reduced | mitochondrion | - | Hadha | -
Enoyl Coenzyme A Hydratase | 7Z-Octadecenoyl Coenzyme A + 8 Coenzyme A + 7 Flavin Adenine Dinucleotide Oxidized + 8 Water + 8 Nicotinamide Adenine Dinucleotide => 9 Acetyl Coenzyme A + 7 Flavin Adenine Dinucleotide Reduced + 8 Proton + 8 Nicotinamide Adenine Dinucleotide - Reduced | mitochondrion | - | Acadl | -
Enoyl Coenzyme A Hydratase | 7Z-Octadecenoyl Coenzyme A + 8 Coenzyme A + 7 Flavin Adenine Dinucleotide Oxidized + 8 Water + 8 Nicotinamide Adenine Dinucleotide => 9 Acetyl Coenzyme A + 7 Flavin Adenine Dinucleotide Reduced + 8 Proton + 8 Nicotinamide Adenine Dinucleotide - Reduced | mitochondrion | - | Acadm | -
Enoyl Coenzyme A Hydratase | 7Z-Octadecenoyl Coenzyme A + 8 Coenzyme A + 7 Flavin Adenine Dinucleotide Oxidized + 8 Water + 8 Nicotinamide Adenine Dinucleotide => 9 Acetyl Coenzyme A + 7 Flavin Adenine Dinucleotide Reduced + 8 Proton + 8 Nicotinamide Adenine Dinucleotide - Reduced | mitochondrion | - | Echs1 | -
Enoyl Coenzyme A Hydratase | 7Z-Octadecenoyl Coenzyme A + 8 Coenzyme A + 7 Flavin Adenine Dinucleotide Oxidized + 8 Water + 8 Nicotinamide Adenine Dinucleotide => 9 Acetyl Coenzyme A + 7 Flavin Adenine Dinucleotide Reduced + 8 Proton + 8 Nicotinamide Adenine Dinucleotide - Reduced | mitochondrion | - | Hadhb | -
Enoyl Coenzyme A Hydratase | 7Z-Octadecenoyl Coenzyme A + 8 Coenzyme A + 7 Flavin Adenine Dinucleotide Oxidized + 8 Water + 8 Nicotinamide Adenine Dinucleotide => 9 Acetyl Coenzyme A + 7 Flavin Adenine Dinucleotide Reduced + 8 Proton + 8 Nicotinamide Adenine Dinucleotide - Reduced | mitochondrion | - | Hadh | -
Enoyl Coenzyme A Hydratase | 9Z-Eicosenoyl Coenzyme A + 9 Coenzyme A + 8 Flavin Adenine Dinucleotide Oxidized + 9 Water + 9 Nicotinamide Adenine Dinucleotide => 10 Acetyl Coenzyme A + 8 Flavin Adenine Dinucleotide Reduced + 9 Proton + 9 Nicotinamide Adenine Dinucleotide - Reduced | mitochondrion | - | Acaa1b | -
Enoyl Coenzyme A Hydratase | 9Z-Eicosenoyl Coenzyme A + 9 Coenzyme A + 8 Flavin Adenine Dinucleotide Oxidized + 9 Water + 9 Nicotinamide Adenine Dinucleotide => 10 Acetyl Coenzyme A + 8 Flavin Adenine Dinucleotide Reduced + 9 Proton + 9 Nicotinamide Adenine Dinucleotide - Reduced | mitochondrion | - | Acaa2 | -
Enoyl Coenzyme A Hydratase | 9Z-Eicosenoyl Coenzyme A + 9 Coenzyme A + 8 Flavin Adenine Dinucleotide Oxidized + 9 Water + 9 Nicotinamide Adenine Dinucleotide => 10 Acetyl Coenzyme A + 8 Flavin Adenine Dinucleotide Reduced + 9 Proton + 9 Nicotinamide Adenine Dinucleotide - Reduced | mitochondrion | - | Acad9 | -
Enoyl Coenzyme A Hydratase | 9Z-Eicosenoyl Coenzyme A + 9 Coenzyme A + 8 Flavin Adenine Dinucleotide Oxidized + 9 Water + 9 Nicotinamide Adenine Dinucleotide => 10 Acetyl Coenzyme A + 8 Flavin Adenine Dinucleotide Reduced + 9 Proton + 9 Nicotinamide Adenine Dinucleotide - Reduced | mitochondrion | - | Hsd17b10 | -
Enoyl Coenzyme A Hydratase | 9Z-Eicosenoyl Coenzyme A + 9 Coenzyme A + 8 Flavin Adenine Dinucleotide Oxidized + 9 Water + 9 Nicotinamide Adenine Dinucleotide => 10 Acetyl Coenzyme A + 8 Flavin Adenine Dinucleotide Reduced + 9 Proton + 9 Nicotinamide Adenine Dinucleotide - Reduced | mitochondrion | - | Acadvl | -
Enoyl Coenzyme A Hydratase | 9Z-Eicosenoyl Coenzyme A + 9 Coenzyme A + 8 Flavin Adenine Dinucleotide Oxidized + 9 Water + 9 Nicotinamide Adenine Dinucleotide => 10 Acetyl Coenzyme A + 8 Flavin Adenine Dinucleotide Reduced + 9 Proton + 9 Nicotinamide Adenine Dinucleotide - Reduced | mitochondrion | - | Hadha | -
Enoyl Coenzyme A Hydratase | 9Z-Eicosenoyl Coenzyme A + 9 Coenzyme A + 8 Flavin Adenine Dinucleotide Oxidized + 9 Water + 9 Nicotinamide Adenine Dinucleotide => 10 Acetyl Coenzyme A + 8 Flavin Adenine Dinucleotide Reduced + 9 Proton + 9 Nicotinamide Adenine Dinucleotide - Reduced | mitochondrion | - | Acadl | -
Enoyl Coenzyme A Hydratase | 9Z-Eicosenoyl Coenzyme A + 9 Coenzyme A + 8 Flavin Adenine Dinucleotide Oxidized + 9 Water + 9 Nicotinamide Adenine Dinucleotide => 10 Acetyl Coenzyme A + 8 Flavin Adenine Dinucleotide Reduced + 9 Proton + 9 Nicotinamide Adenine Dinucleotide - Reduced | mitochondrion | - | Acadm | -
Enoyl Coenzyme A Hydratase | 9Z-Eicosenoyl Coenzyme A + 9 Coenzyme A + 8 Flavin Adenine Dinucleotide Oxidized + 9 Water + 9 Nicotinamide Adenine Dinucleotide => 10 Acetyl Coenzyme A + 8 Flavin Adenine Dinucleotide Reduced + 9 Proton + 9 Nicotinamide Adenine Dinucleotide - Reduced | mitochondrion | - | Echs1 | -
Enoyl Coenzyme A Hydratase | 9Z-Eicosenoyl Coenzyme A + 9 Coenzyme A + 8 Flavin Adenine Dinucleotide Oxidized + 9 Water + 9 Nicotinamide Adenine Dinucleotide => 10 Acetyl Coenzyme A + 8 Flavin Adenine Dinucleotide Reduced + 9 Proton + 9 Nicotinamide Adenine Dinucleotide - Reduced | mitochondrion | - | Hadhb | -
Enoyl Coenzyme A Hydratase | 9Z-Eicosenoyl Coenzyme A + 9 Coenzyme A + 8 Flavin Adenine Dinucleotide Oxidized + 9 Water + 9 Nicotinamide Adenine Dinucleotide => 10 Acetyl Coenzyme A + 8 Flavin Adenine Dinucleotide Reduced + 9 Proton + 9 Nicotinamide Adenine Dinucleotide - Reduced | mitochondrion | - | Hadh | -
Enoyl Coenzyme A Hydratase | 8Z,11Z-Eicosadienoyl Coenzyme A + 9 Coenzyme A + 7 Flavin Adenine Dinucleotide Oxidized + 9 Water + 9 Nicotinamide Adenine Dinucleotide => 10 Acetyl Coenzyme A + 7 Flavin Adenine Dinucleotide Reduced + 9 Proton + 9 Nicotinamide Adenine Dinucleotide - Reduced | mitochondrion | - | Acaa1b | -
Enoyl Coenzyme A Hydratase | 8Z,11Z-Eicosadienoyl Coenzyme A + 9 Coenzyme A + 7 Flavin Adenine Dinucleotide Oxidized + 9 Water + 9 Nicotinamide Adenine Dinucleotide => 10 Acetyl Coenzyme A + 7 Flavin Adenine Dinucleotide Reduced + 9 Proton + 9 Nicotinamide Adenine Dinucleotide - Reduced | mitochondrion | - | Acaa2 | -
Enoyl Coenzyme A Hydratase | 8Z,11Z-Eicosadienoyl Coenzyme A + 9 Coenzyme A + 7 Flavin Adenine Dinucleotide Oxidized + 9 Water + 9 Nicotinamide Adenine Dinucleotide => 10 Acetyl Coenzyme A + 7 Flavin Adenine Dinucleotide Reduced + 9 Proton + 9 Nicotinamide Adenine Dinucleotide - Reduced | mitochondrion | - | Acad9 | -
Enoyl Coenzyme A Hydratase | 8Z,11Z-Eicosadienoyl Coenzyme A + 9 Coenzyme A + 7 Flavin Adenine Dinucleotide Oxidized + 9 Water + 9 Nicotinamide Adenine Dinucleotide => 10 Acetyl Coenzyme A + 7 Flavin Adenine Dinucleotide Reduced + 9 Proton + 9 Nicotinamide Adenine Dinucleotide - Reduced | mitochondrion | - | Hsd17b10 | -
Enoyl Coenzyme A Hydratase | 8Z,11Z-Eicosadienoyl Coenzyme A + 9 Coenzyme A + 7 Flavin Adenine Dinucleotide Oxidized + 9 Water + 9 Nicotinamide Adenine Dinucleotide => 10 Acetyl Coenzyme A + 7 Flavin Adenine Dinucleotide Reduced + 9 Proton + 9 Nicotinamide Adenine Dinucleotide - Reduced | mitochondrion | - | Acadvl | -
Enoyl Coenzyme A Hydratase | 8Z,11Z-Eicosadienoyl Coenzyme A + 9 Coenzyme A + 7 Flavin Adenine Dinucleotide Oxidized + 9 Water + 9 Nicotinamide Adenine Dinucleotide => 10 Acetyl Coenzyme A + 7 Flavin Adenine Dinucleotide Reduced + 9 Proton + 9 Nicotinamide Adenine Dinucleotide - Reduced | mitochondrion | - | Hadha | -
Enoyl Coenzyme A Hydratase | 8Z,11Z-Eicosadienoyl Coenzyme A + 9 Coenzyme A + 7 Flavin Adenine Dinucleotide Oxidized + 9 Water + 9 Nicotinamide Adenine Dinucleotide => 10 Acetyl Coenzyme A + 7 Flavin Adenine Dinucleotide Reduced + 9 Proton + 9 Nicotinamide Adenine Dinucleotide - Reduced | mitochondrion | - | Acadl | -
Enoyl Coenzyme A Hydratase | 8Z,11Z-Eicosadienoyl Coenzyme A + 9 Coenzyme A + 7 Flavin Adenine Dinucleotide Oxidized + 9 Water + 9 Nicotinamide Adenine Dinucleotide => 10 Acetyl Coenzyme A + 7 Flavin Adenine Dinucleotide Reduced + 9 Proton + 9 Nicotinamide Adenine Dinucleotide - Reduced | mitochondrion | - | Acadm | -
Enoyl Coenzyme A Hydratase | 8Z,11Z-Eicosadienoyl Coenzyme A + 9 Coenzyme A + 7 Flavin Adenine Dinucleotide Oxidized + 9 Water + 9 Nicotinamide Adenine Dinucleotide => 10 Acetyl Coenzyme A + 7 Flavin Adenine Dinucleotide Reduced + 9 Proton + 9 Nicotinamide Adenine Dinucleotide - Reduced | mitochondrion | - | Echs1 | -
Enoyl Coenzyme A Hydratase | 8Z,11Z-Eicosadienoyl Coenzyme A + 9 Coenzyme A + 7 Flavin Adenine Dinucleotide Oxidized + 9 Water + 9 Nicotinamide Adenine Dinucleotide => 10 Acetyl Coenzyme A + 7 Flavin Adenine Dinucleotide Reduced + 9 Proton + 9 Nicotinamide Adenine Dinucleotide - Reduced | mitochondrion | - | Hadhb | -
Enoyl Coenzyme A Hydratase | 8Z,11Z-Eicosadienoyl Coenzyme A + 9 Coenzyme A + 7 Flavin Adenine Dinucleotide Oxidized + 9 Water + 9 Nicotinamide Adenine Dinucleotide => 10 Acetyl Coenzyme A + 7 Flavin Adenine Dinucleotide Reduced + 9 Proton + 9 Nicotinamide Adenine Dinucleotide - Reduced | mitochondrion | - | Hadh | -
Enoyl Coenzyme A Hydratase | 5Z,8Z,11Z-Eicosatrienoyl Coenzyme A + 9 Coenzyme A + 6 Flavin Adenine Dinucleotide Oxidized + 9 Water + 9 Nicotinamide Adenine Dinucleotide => 10 Acetyl Coenzyme A + 6 Flavin Adenine Dinucleotide Reduced + 9 Proton + 9 Nicotinamide Adenine Dinucleotide - Reduced | mitochondrion | - | Acaa1b | -
Enoyl Coenzyme A Hydratase | 5Z,8Z,11Z-Eicosatrienoyl Coenzyme A + 9 Coenzyme A + 6 Flavin Adenine Dinucleotide Oxidized + 9 Water + 9 Nicotinamide Adenine Dinucleotide => 10 Acetyl Coenzyme A + 6 Flavin Adenine Dinucleotide Reduced + 9 Proton + 9 Nicotinamide Adenine Dinucleotide - Reduced | mitochondrion | - | Acaa2 | -
Enoyl Coenzyme A Hydratase | 5Z,8Z,11Z-Eicosatrienoyl Coenzyme A + 9 Coenzyme A + 6 Flavin Adenine Dinucleotide Oxidized + 9 Water + 9 Nicotinamide Adenine Dinucleotide => 10 Acetyl Coenzyme A + 6 Flavin Adenine Dinucleotide Reduced + 9 Proton + 9 Nicotinamide Adenine Dinucleotide - Reduced | mitochondrion | - | Acad9 | -
Enoyl Coenzyme A Hydratase | 5Z,8Z,11Z-Eicosatrienoyl Coenzyme A + 9 Coenzyme A + 6 Flavin Adenine Dinucleotide Oxidized + 9 Water + 9 Nicotinamide Adenine Dinucleotide => 10 Acetyl Coenzyme A + 6 Flavin Adenine Dinucleotide Reduced + 9 Proton + 9 Nicotinamide Adenine Dinucleotide - Reduced | mitochondrion | - | Hsd17b10 | -
Enoyl Coenzyme A Hydratase | 5Z,8Z,11Z-Eicosatrienoyl Coenzyme A + 9 Coenzyme A + 6 Flavin Adenine Dinucleotide Oxidized + 9 Water + 9 Nicotinamide Adenine Dinucleotide => 10 Acetyl Coenzyme A + 6 Flavin Adenine Dinucleotide Reduced + 9 Proton + 9 Nicotinamide Adenine Dinucleotide - Reduced | mitochondrion | - | Acadvl | -
Enoyl Coenzyme A Hydratase | 5Z,8Z,11Z-Eicosatrienoyl Coenzyme A + 9 Coenzyme A + 6 Flavin Adenine Dinucleotide Oxidized + 9 Water + 9 Nicotinamide Adenine Dinucleotide => 10 Acetyl Coenzyme A + 6 Flavin Adenine Dinucleotide Reduced + 9 Proton + 9 Nicotinamide Adenine Dinucleotide - Reduced | mitochondrion | - | Hadha | -
Enoyl Coenzyme A Hydratase | 5Z,8Z,11Z-Eicosatrienoyl Coenzyme A + 9 Coenzyme A + 6 Flavin Adenine Dinucleotide Oxidized + 9 Water + 9 Nicotinamide Adenine Dinucleotide => 10 Acetyl Coenzyme A + 6 Flavin Adenine Dinucleotide Reduced + 9 Proton + 9 Nicotinamide Adenine Dinucleotide - Reduced | mitochondrion | - | Acadl | -
Enoyl Coenzyme A Hydratase | 5Z,8Z,11Z-Eicosatrienoyl Coenzyme A + 9 Coenzyme A + 6 Flavin Adenine Dinucleotide Oxidized + 9 Water + 9 Nicotinamide Adenine Dinucleotide => 10 Acetyl Coenzyme A + 6 Flavin Adenine Dinucleotide Reduced + 9 Proton + 9 Nicotinamide Adenine Dinucleotide - Reduced | mitochondrion | - | Acadm | -
Enoyl Coenzyme A Hydratase | 5Z,8Z,11Z-Eicosatrienoyl Coenzyme A + 9 Coenzyme A + 6 Flavin Adenine Dinucleotide Oxidized + 9 Water + 9 Nicotinamide Adenine Dinucleotide => 10 Acetyl Coenzyme A + 6 Flavin Adenine Dinucleotide Reduced + 9 Proton + 9 Nicotinamide Adenine Dinucleotide - Reduced | mitochondrion | - | Echs1 | -
Enoyl Coenzyme A Hydratase | 5Z,8Z,11Z-Eicosatrienoyl Coenzyme A + 9 Coenzyme A + 6 Flavin Adenine Dinucleotide Oxidized + 9 Water + 9 Nicotinamide Adenine Dinucleotide => 10 Acetyl Coenzyme A + 6 Flavin Adenine Dinucleotide Reduced + 9 Proton + 9 Nicotinamide Adenine Dinucleotide - Reduced | mitochondrion | - | Hadhb | -
Enoyl Coenzyme A Hydratase | 5Z,8Z,11Z-Eicosatrienoyl Coenzyme A + 9 Coenzyme A + 6 Flavin Adenine Dinucleotide Oxidized + 9 Water + 9 Nicotinamide Adenine Dinucleotide => 10 Acetyl Coenzyme A + 6 Flavin Adenine Dinucleotide Reduced + 9 Proton + 9 Nicotinamide Adenine Dinucleotide - Reduced | mitochondrion | - | Hadh | -
Enoyl Coenzyme A Hydratase | 11Z-Docosenoyl Coenzyme A + 10 Coenzyme A + 9 Flavin Adenine Dinucleotide Oxidized + 10 Water + 10 Nicotinamide Adenine Dinucleotide => 11 Acetyl Coenzyme A + 9 Flavin Adenine Dinucleotide Reduced + 10 Proton + 10 Nicotinamide Adenine Dinucleotide - Reduced | mitochondrion | - | Acaa1b | -
Enoyl Coenzyme A Hydratase | 11Z-Docosenoyl Coenzyme A + 10 Coenzyme A + 9 Flavin Adenine Dinucleotide Oxidized + 10 Water + 10 Nicotinamide Adenine Dinucleotide => 11 Acetyl Coenzyme A + 9 Flavin Adenine Dinucleotide Reduced + 10 Proton + 10 Nicotinamide Adenine Dinucleotide - Reduced | mitochondrion | - | Acaa2 | -
Enoyl Coenzyme A Hydratase | 11Z-Docosenoyl Coenzyme A + 10 Coenzyme A + 9 Flavin Adenine Dinucleotide Oxidized + 10 Water + 10 Nicotinamide Adenine Dinucleotide => 11 Acetyl Coenzyme A + 9 Flavin Adenine Dinucleotide Reduced + 10 Proton + 10 Nicotinamide Adenine Dinucleotide - Reduced | mitochondrion | - | Acad9 | -
Enoyl Coenzyme A Hydratase | 11Z-Docosenoyl Coenzyme A + 10 Coenzyme A + 9 Flavin Adenine Dinucleotide Oxidized + 10 Water + 10 Nicotinamide Adenine Dinucleotide => 11 Acetyl Coenzyme A + 9 Flavin Adenine Dinucleotide Reduced + 10 Proton + 10 Nicotinamide Adenine Dinucleotide - Reduced | mitochondrion | - | Hsd17b10 | -
Enoyl Coenzyme A Hydratase | 11Z-Docosenoyl Coenzyme A + 10 Coenzyme A + 9 Flavin Adenine Dinucleotide Oxidized + 10 Water + 10 Nicotinamide Adenine Dinucleotide => 11 Acetyl Coenzyme A + 9 Flavin Adenine Dinucleotide Reduced + 10 Proton + 10 Nicotinamide Adenine Dinucleotide - Reduced | mitochondrion | - | Acadvl | -
Enoyl Coenzyme A Hydratase | 11Z-Docosenoyl Coenzyme A + 10 Coenzyme A + 9 Flavin Adenine Dinucleotide Oxidized + 10 Water + 10 Nicotinamide Adenine Dinucleotide => 11 Acetyl Coenzyme A + 9 Flavin Adenine Dinucleotide Reduced + 10 Proton + 10 Nicotinamide Adenine Dinucleotide - Reduced | mitochondrion | - | Hadha | -
Enoyl Coenzyme A Hydratase | 11Z-Docosenoyl Coenzyme A + 10 Coenzyme A + 9 Flavin Adenine Dinucleotide Oxidized + 10 Water + 10 Nicotinamide Adenine Dinucleotide => 11 Acetyl Coenzyme A + 9 Flavin Adenine Dinucleotide Reduced + 10 Proton + 10 Nicotinamide Adenine Dinucleotide - Reduced | mitochondrion | - | Acadl | -
Enoyl Coenzyme A Hydratase | 11Z-Docosenoyl Coenzyme A + 10 Coenzyme A + 9 Flavin Adenine Dinucleotide Oxidized + 10 Water + 10 Nicotinamide Adenine Dinucleotide => 11 Acetyl Coenzyme A + 9 Flavin Adenine Dinucleotide Reduced + 10 Proton + 10 Nicotinamide Adenine Dinucleotide - Reduced | mitochondrion | - | Acadm | -
Enoyl Coenzyme A Hydratase | 11Z-Docosenoyl Coenzyme A + 10 Coenzyme A + 9 Flavin Adenine Dinucleotide Oxidized + 10 Water + 10 Nicotinamide Adenine Dinucleotide => 11 Acetyl Coenzyme A + 9 Flavin Adenine Dinucleotide Reduced + 10 Proton + 10 Nicotinamide Adenine Dinucleotide - Reduced | mitochondrion | - | Echs1 | -
Enoyl Coenzyme A Hydratase | 11Z-Docosenoyl Coenzyme A + 10 Coenzyme A + 9 Flavin Adenine Dinucleotide Oxidized + 10 Water + 10 Nicotinamide Adenine Dinucleotide => 11 Acetyl Coenzyme A + 9 Flavin Adenine Dinucleotide Reduced + 10 Proton + 10 Nicotinamide Adenine Dinucleotide - Reduced | mitochondrion | - | Hadhb | -
Enoyl Coenzyme A Hydratase | 11Z-Docosenoyl Coenzyme A + 10 Coenzyme A + 9 Flavin Adenine Dinucleotide Oxidized + 10 Water + 10 Nicotinamide Adenine Dinucleotide => 11 Acetyl Coenzyme A + 9 Flavin Adenine Dinucleotide Reduced + 10 Proton + 10 Nicotinamide Adenine Dinucleotide - Reduced | mitochondrion | - | Hadh | -
Enoyl Coenzyme A Hydratase | (11Z,14Z)-Icosadienoyl Coenzyme A + 9 Coenzyme A + 7 Flavin Adenine Dinucleotide Oxidized + 9 Water + 9 Nicotinamide Adenine Dinucleotide => 10 Acetyl Coenzyme A + 7 Flavin Adenine Dinucleotide Reduced + 9 Proton + 9 Nicotinamide Adenine Dinucleotide - Reduced | mitochondrion | - | Acaa1b | -
Enoyl Coenzyme A Hydratase | (11Z,14Z)-Icosadienoyl Coenzyme A + 9 Coenzyme A + 7 Flavin Adenine Dinucleotide Oxidized + 9 Water + 9 Nicotinamide Adenine Dinucleotide => 10 Acetyl Coenzyme A + 7 Flavin Adenine Dinucleotide Reduced + 9 Proton + 9 Nicotinamide Adenine Dinucleotide - Reduced | mitochondrion | - | Acaa2 | -
Enoyl Coenzyme A Hydratase | (11Z,14Z)-Icosadienoyl Coenzyme A + 9 Coenzyme A + 7 Flavin Adenine Dinucleotide Oxidized + 9 Water + 9 Nicotinamide Adenine Dinucleotide => 10 Acetyl Coenzyme A + 7 Flavin Adenine Dinucleotide Reduced + 9 Proton + 9 Nicotinamide Adenine Dinucleotide - Reduced | mitochondrion | - | Acad9 | -
Enoyl Coenzyme A Hydratase | (11Z,14Z)-Icosadienoyl Coenzyme A + 9 Coenzyme A + 7 Flavin Adenine Dinucleotide Oxidized + 9 Water + 9 Nicotinamide Adenine Dinucleotide => 10 Acetyl Coenzyme A + 7 Flavin Adenine Dinucleotide Reduced + 9 Proton + 9 Nicotinamide Adenine Dinucleotide - Reduced | mitochondrion | - | Hsd17b10 | -
Enoyl Coenzyme A Hydratase | (11Z,14Z)-Icosadienoyl Coenzyme A + 9 Coenzyme A + 7 Flavin Adenine Dinucleotide Oxidized + 9 Water + 9 Nicotinamide Adenine Dinucleotide => 10 Acetyl Coenzyme A + 7 Flavin Adenine Dinucleotide Reduced + 9 Proton + 9 Nicotinamide Adenine Dinucleotide - Reduced | mitochondrion | - | Acadvl | -
Enoyl Coenzyme A Hydratase | (11Z,14Z)-Icosadienoyl Coenzyme A + 9 Coenzyme A + 7 Flavin Adenine Dinucleotide Oxidized + 9 Water + 9 Nicotinamide Adenine Dinucleotide => 10 Acetyl Coenzyme A + 7 Flavin Adenine Dinucleotide Reduced + 9 Proton + 9 Nicotinamide Adenine Dinucleotide - Reduced | mitochondrion | - | Hadha | -
Enoyl Coenzyme A Hydratase | (11Z,14Z)-Icosadienoyl Coenzyme A + 9 Coenzyme A + 7 Flavin Adenine Dinucleotide Oxidized + 9 Water + 9 Nicotinamide Adenine Dinucleotide => 10 Acetyl Coenzyme A + 7 Flavin Adenine Dinucleotide Reduced + 9 Proton + 9 Nicotinamide Adenine Dinucleotide - Reduced | mitochondrion | - | Acadl | -
Enoyl Coenzyme A Hydratase | (11Z,14Z)-Icosadienoyl Coenzyme A + 9 Coenzyme A + 7 Flavin Adenine Dinucleotide Oxidized + 9 Water + 9 Nicotinamide Adenine Dinucleotide => 10 Acetyl Coenzyme A + 7 Flavin Adenine Dinucleotide Reduced + 9 Proton + 9 Nicotinamide Adenine Dinucleotide - Reduced | mitochondrion | - | Acadm | -
Enoyl Coenzyme A Hydratase | (11Z,14Z)-Icosadienoyl Coenzyme A + 9 Coenzyme A + 7 Flavin Adenine Dinucleotide Oxidized + 9 Water + 9 Nicotinamide Adenine Dinucleotide => 10 Acetyl Coenzyme A + 7 Flavin Adenine Dinucleotide Reduced + 9 Proton + 9 Nicotinamide Adenine Dinucleotide - Reduced | mitochondrion | - | Echs1 | -
Enoyl Coenzyme A Hydratase | (11Z,14Z)-Icosadienoyl Coenzyme A + 9 Coenzyme A + 7 Flavin Adenine Dinucleotide Oxidized + 9 Water + 9 Nicotinamide Adenine Dinucleotide => 10 Acetyl Coenzyme A + 7 Flavin Adenine Dinucleotide Reduced + 9 Proton + 9 Nicotinamide Adenine Dinucleotide - Reduced | mitochondrion | - | Hadhb | -
Enoyl Coenzyme A Hydratase | (11Z,14Z)-Icosadienoyl Coenzyme A + 9 Coenzyme A + 7 Flavin Adenine Dinucleotide Oxidized + 9 Water + 9 Nicotinamide Adenine Dinucleotide => 10 Acetyl Coenzyme A + 7 Flavin Adenine Dinucleotide Reduced + 9 Proton + 9 Nicotinamide Adenine Dinucleotide - Reduced | mitochondrion | - | Hadh | -
Enoyl Coenzyme A Hydratase | 13Z,16Z-Docosadienoyl Coenzyme A + 10 Coenzyme A + 8 Flavin Adenine Dinucleotide Oxidized + 10 Water + 10 Nicotinamide Adenine Dinucleotide => 11 Acetyl Coenzyme A + 8 Flavin Adenine Dinucleotide Reduced + 10 Proton + 10 Nicotinamide Adenine Dinucleotide - Reduced | mitochondrion | - | Acaa1b | -
Enoyl Coenzyme A Hydratase | 13Z,16Z-Docosadienoyl Coenzyme A + 10 Coenzyme A + 8 Flavin Adenine Dinucleotide Oxidized + 10 Water + 10 Nicotinamide Adenine Dinucleotide => 11 Acetyl Coenzyme A + 8 Flavin Adenine Dinucleotide Reduced + 10 Proton + 10 Nicotinamide Adenine Dinucleotide - Reduced | mitochondrion | - | Acaa2 | -
Enoyl Coenzyme A Hydratase | 13Z,16Z-Docosadienoyl Coenzyme A + 10 Coenzyme A + 8 Flavin Adenine Dinucleotide Oxidized + 10 Water + 10 Nicotinamide Adenine Dinucleotide => 11 Acetyl Coenzyme A + 8 Flavin Adenine Dinucleotide Reduced + 10 Proton + 10 Nicotinamide Adenine Dinucleotide - Reduced | mitochondrion | - | Acad9 | -